# Metabolic pathways - Roseburia faecis (part 1 of 4)
KEGG pathway rfc01100
Organism: Roseburia faecis (Prokaryotes > Bacteria > Clostridia > Roseburia)
Genes are placed on KEGG's reference pathway by orthology. The organism may not use every step.
Class: Pathway map

Fatty acid biosynthesis, elongation (module M00083, complete in this genome):
1. Acetyl-[acyl-carrier protein] + Malonyl-[acyl-carrier protein] <=> Acetoacetyl-[acp]. Acetyl-[acyl-carrier protein] + Malonyl-[acyl-carrier protein] <=> Acetoacetyl-[acp] + CO2 + Acyl-carrier protein (R04355, EC 2.3.1.179). Catalysed by 3-oxoacyl-[acyl-carrier-protein] synthase II: fabF (ACIRUI_09410).
2. Acetoacetyl-[acp] <=> (3R)-3-Hydroxybutanoyl-[acyl-carrier protein]. (3R)-3-Hydroxybutanoyl-[acyl-carrier protein] + NADP+ <=> Acetoacetyl-[acp] + NADPH + H+ (R04533, EC 1.1.1.100). Catalysed by 3-oxoacyl-[acyl-carrier protein] reductase: ymfI (ACIRUI_07730), fabG (ACIRUI_09415), ACIRUI_13555.
3. (3R)-3-Hydroxybutanoyl-[acyl-carrier protein] <=> But-2-enoyl-[acyl-carrier protein]. (3R)-3-Hydroxybutanoyl-[acyl-carrier protein] <=> But-2-enoyl-[acyl-carrier protein] + H2O (R04428, EC 4.2.1.59). Catalysed by 3-hydroxyacyl-[acyl-carrier-protein] dehydratase: fabZ (ACIRUI_09405), fabZ (ACIRUI_13540).
4. But-2-enoyl-[acyl-carrier protein] <=> Butyryl-[acp]. Butyryl-[acp] + NAD+ <=> But-2-enoyl-[acyl-carrier protein] + NADH + H+ (R04429, EC 1.3.1.9). Catalysed by enoyl-[acyl-carrier protein] reductase II: fabK (ACIRUI_09425).
5. Butyryl-[acp] + Malonyl-[acyl-carrier protein] <=> 3-Oxohexanoyl-[acp]. Butyryl-[acp] + Malonyl-[acyl-carrier protein] <=> 3-Oxohexanoyl-[acp] + CO2 + Acyl-carrier protein (R04952, EC 2.3.1.179). Catalysed by 3-oxoacyl-[acyl-carrier-protein] synthase II: fabF.
6. 3-Oxohexanoyl-[acp] <=> (3R)-3-Hydroxyhexanoyl-[acyl-carrier protein]. (3R)-3-Hydroxyhexanoyl-[acyl-carrier protein] + NADP+ <=> 3-Oxohexanoyl-[acp] + NADPH + H+ (R04953, EC 1.1.1.100). Catalysed by 3-oxoacyl-[acyl-carrier protein] reductase: ymfI, fabG, ACIRUI_13555.
7. (3R)-3-Hydroxyhexanoyl-[acyl-carrier protein] <=> trans-Hex-2-enoyl-[acp]. (3R)-3-Hydroxyhexanoyl-[acyl-carrier protein] <=> trans-Hex-2-enoyl-[acp] + H2O (R04954, EC 4.2.1.59). Catalysed by 3-hydroxyacyl-[acyl-carrier-protein] dehydratase: fabZ.
8. trans-Hex-2-enoyl-[acp] <=> Hexanoyl-[acp]. Hexanoyl-[acp] + NAD+ <=> trans-Hex-2-enoyl-[acp] + NADH + H+ (R04955, EC 1.3.1.9). Catalysed by enoyl-[acyl-carrier protein] reductase II: fabK.
9. Hexanoyl-[acp] + Malonyl-[acyl-carrier protein] <=> 3-Oxooctanoyl-[acp]. Hexanoyl-[acp] + Malonyl-[acyl-carrier protein] <=> 3-Oxooctanoyl-[acp] + CO2 + Acyl-carrier protein (R04957, EC 2.3.1.179). Catalysed by 3-oxoacyl-[acyl-carrier-protein] synthase II: fabF.
10. 3-Oxooctanoyl-[acp] <=> (3R)-3-Hydroxyoctanoyl-[acyl-carrier protein]. (3R)-3-Hydroxyoctanoyl-[acyl-carrier protein] + NADP+ <=> 3-Oxooctanoyl-[acp] + NADPH + H+ (R04536, EC 1.1.1.100). Catalysed by 3-oxoacyl-[acyl-carrier protein] reductase: ymfI, fabG, ACIRUI_13555.
11. (3R)-3-Hydroxyoctanoyl-[acyl-carrier protein] <=> trans-Oct-2-enoyl-[acp]. (3R)-3-Hydroxyoctanoyl-[acyl-carrier protein] <=> trans-Oct-2-enoyl-[acp] + H2O (R04537, EC 4.2.1.59). Catalysed by 3-hydroxyacyl-[acyl-carrier-protein] dehydratase: fabZ.
12. trans-Oct-2-enoyl-[acp] <=> Octanoyl-[acp]. Octanoyl-[acp] + NAD+ <=> trans-Oct-2-enoyl-[acp] + NADH + H+ (R04958, EC 1.3.1.9). Catalysed by enoyl-[acyl-carrier protein] reductase II: fabK.
13. Octanoyl-[acp] + Malonyl-[acyl-carrier protein] <=> 3-Oxodecanoyl-[acp]. Octanoyl-[acp] + Malonyl-[acyl-carrier protein] <=> 3-Oxodecanoyl-[acp] + CO2 + Acyl-carrier protein (R04960, EC 2.3.1.179). Catalysed by 3-oxoacyl-[acyl-carrier-protein] synthase II: fabF.
14. 3-Oxodecanoyl-[acp] <=> (3R)-3-Hydroxydecanoyl-[acyl-carrier protein]. (3R)-3-Hydroxydecanoyl-[acyl-carrier protein] + NADP+ <=> 3-Oxodecanoyl-[acp] + NADPH (R04534, EC 1.1.1.100). Catalysed by 3-oxoacyl-[acyl-carrier protein] reductase: ymfI, fabG, ACIRUI_13555.
15. (3R)-3-Hydroxydecanoyl-[acyl-carrier protein] <=> trans-Dec-2-enoyl-[acp]. (3R)-3-Hydroxydecanoyl-[acyl-carrier protein] <=> trans-Dec-2-enoyl-[acp] + H2O (R04535, EC 4.2.1.59). Catalysed by 3-hydroxyacyl-[acyl-carrier-protein] dehydratase: fabZ.
16. trans-Dec-2-enoyl-[acp] <=> Decanoyl-[acp]. Decanoyl-[acp] + NAD+ <=> trans-Dec-2-enoyl-[acp] + NADH + H+ (R04961, EC 1.3.1.9). Catalysed by enoyl-[acyl-carrier protein] reductase II: fabK.
17. Decanoyl-[acp] + Malonyl-[acyl-carrier protein] <=> 3-Oxododecanoyl-[acp]. Decanoyl-[acp] + Malonyl-[acyl-carrier protein] <=> 3-Oxododecanoyl-[acp] + CO2 + Acyl-carrier protein (R04963, EC 2.3.1.179). Catalysed by 3-oxoacyl-[acyl-carrier-protein] synthase II: fabF.
18. 3-Oxododecanoyl-[acp] <=> (3R)-3-Hydroxydodecanoyl-[acyl-carrier protein]. (3R)-3-Hydroxydodecanoyl-[acyl-carrier protein] + NADP+ <=> 3-Oxododecanoyl-[acp] + NADPH + H+ (R04964, EC 1.1.1.100). Catalysed by 3-oxoacyl-[acyl-carrier protein] reductase: ymfI, fabG, ACIRUI_13555.
19. (3R)-3-Hydroxydodecanoyl-[acyl-carrier protein] <=> trans-Dodec-2-enoyl-[acp]. (3R)-3-Hydroxydodecanoyl-[acyl-carrier protein] <=> trans-Dodec-2-enoyl-[acp] + H2O (R04965, EC 4.2.1.59). Catalysed by 3-hydroxyacyl-[acyl-carrier-protein] dehydratase: fabZ.
20. trans-Dodec-2-enoyl-[acp] <=> Dodecanoyl-[acyl-carrier protein]. Dodecanoyl-[acyl-carrier protein] + NAD+ <=> trans-Dodec-2-enoyl-[acp] + NADH + H+ (R04724, EC 1.3.1.9). Catalysed by enoyl-[acyl-carrier protein] reductase II: fabK.
21. Dodecanoyl-[acyl-carrier protein] + Malonyl-[acyl-carrier protein] <=> 3-Oxotetradecanoyl-[acp]. Dodecanoyl-[acyl-carrier protein] + Malonyl-[acyl-carrier protein] <=> 3-Oxotetradecanoyl-[acp] + CO2 + Acyl-carrier protein (R04726, EC 2.3.1.179). Catalysed by 3-oxoacyl-[acyl-carrier-protein] synthase II: fabF.
22. 3-Oxotetradecanoyl-[acp] <=> (3R)-3-Hydroxytetradecanoyl-[acyl-carrier protein]. (3R)-3-Hydroxytetradecanoyl-[acyl-carrier protein] + NADP+ <=> 3-Oxotetradecanoyl-[acp] + NADPH + H+ (R04566, EC 1.1.1.100). Catalysed by 3-oxoacyl-[acyl-carrier protein] reductase: ymfI, fabG, ACIRUI_13555.
23. (3R)-3-Hydroxytetradecanoyl-[acyl-carrier protein] <=> trans-Tetradec-2-enoyl-[acp]. (3R)-3-Hydroxytetradecanoyl-[acyl-carrier protein] <=> trans-Tetradec-2-enoyl-[acp] + H2O (R04568, EC 4.2.1.59). Catalysed by 3-hydroxyacyl-[acyl-carrier-protein] dehydratase: fabZ.
24. trans-Tetradec-2-enoyl-[acp] <=> Tetradecanoyl-[acp]. Tetradecanoyl-[acp] + NAD+ <=> trans-Tetradec-2-enoyl-[acp] + NADH + H+ (R04966, EC 1.3.1.9). Catalysed by enoyl-[acyl-carrier protein] reductase II: fabK.
25. Tetradecanoyl-[acp] + Malonyl-[acyl-carrier protein] <=> 3-Oxohexadecanoyl-[acp]. Tetradecanoyl-[acp] + Malonyl-[acyl-carrier protein] <=> 3-Oxohexadecanoyl-[acp] + CO2 + Acyl-carrier protein (R04968, EC 2.3.1.179). Catalysed by 3-oxoacyl-[acyl-carrier-protein] synthase II: fabF.
26. 3-Oxohexadecanoyl-[acp] <=> (3R)-3-Hydroxypalmitoyl-[acyl-carrier protein]. (3R)-3-Hydroxypalmitoyl-[acyl-carrier protein] + NADP+ <=> 3-Oxohexadecanoyl-[acp] + NADPH + H+ (R04543, EC 1.1.1.100). Catalysed by 3-oxoacyl-[acyl-carrier protein] reductase: ymfI, fabG, ACIRUI_13555.
27. (3R)-3-Hydroxypalmitoyl-[acyl-carrier protein] <=> trans-Hexadec-2-enoyl-[acp]. (3R)-3-Hydroxypalmitoyl-[acyl-carrier protein] <=> trans-Hexadec-2-enoyl-[acp] + H2O (R04544, EC 4.2.1.59). Catalysed by 3-hydroxyacyl-[acyl-carrier-protein] dehydratase: fabZ.
28. trans-Hexadec-2-enoyl-[acp] <=> Hexadecanoyl-[acp]. Hexadecanoyl-[acp] + NAD+ <=> trans-Hexadec-2-enoyl-[acp] + NADH + H+ (R04969, EC 1.3.1.9). Catalysed by enoyl-[acyl-carrier protein] reductase II: fabK.

Valine/isoleucine biosynthesis, pyruvate => valine / 2-oxobutanoate => isoleucine (module M00019, complete in this genome):
1. Pyruvate <=> (S)-2-Acetolactate. (S)-2-Acetolactate + CO2 <=> 2 Pyruvate (R00226, EC 2.2.1.6). Catalysed by acetolactate synthase I/II/III large subunit: ilvB (ACIRUI_04825), ilvB (ACIRUI_05435), ACIRUI_13485; acetolactate synthase I/III small subunit: ilvN (ACIRUI_03680), ilvN (ACIRUI_05430).
2. (S)-2-Acetolactate <=> 3-Hydroxy-3-methyl-2-oxobutanoic acid (R05071, EC 1.1.1.86). Catalysed by ketol-acid reductoisomerase: ilvC (ACIRUI_03675).
3. 3-Hydroxy-3-methyl-2-oxobutanoic acid => (R)-2,3-Dihydroxy-3-methylbutanoate. (R)-2,3-Dihydroxy-3-methylbutanoate + NADP+ <=> 3-Hydroxy-3-methyl-2-oxobutanoic acid + NADPH + H+ (R04440, EC 1.1.1.86). Catalysed by ketol-acid reductoisomerase: ilvC.
- Alternative to steps 2-3: (S)-2-Acetolactate => (R)-2,3-Dihydroxy-3-methylbutanoate. (R)-2,3-Dihydroxy-3-methylbutanoate + NADP+ <=> (S)-2-Acetolactate + NADPH + H+ (R04439, EC 1.1.1.86). Catalysed by ketol-acid reductoisomerase: ilvC.
4. (R)-2,3-Dihydroxy-3-methylbutanoate <=> 3-Methyl-2-oxobutanoic acid. (R)-2,3-Dihydroxy-3-methylbutanoate <=> 3-Methyl-2-oxobutanoic acid + H2O (R04441, EC 4.2.1.9). Catalysed by dihydroxy-acid dehydratase: ilvD (ACIRUI_04830).
5. 3-Methyl-2-oxobutanoic acid <=> L-Valine. L-Valine + 2-Oxoglutarate <=> 3-Methyl-2-oxobutanoic acid + L-Glutamate (R01214, EC 2.6.1.42). Catalysed by branched-chain amino acid aminotransferase: ACIRUI_16575.
6. New starting compound: 2-Oxobutanoate <=> (S)-2-Aceto-2-hydroxybutanoate. Pyruvate + 2-Oxobutanoate <=> (S)-2-Aceto-2-hydroxybutanoate + CO2 (R08648, EC 2.2.1.6). Catalysed by acetolactate synthase I/II/III large subunit: ilvB, ACIRUI_13485; acetolactate synthase I/III small subunit: ilvN.
7. (S)-2-Aceto-2-hydroxybutanoate <=> (R)-3-Hydroxy-3-methyl-2-oxopentanoate (R05069, EC 1.1.1.86). Catalysed by ketol-acid reductoisomerase: ilvC.
8. (R)-3-Hydroxy-3-methyl-2-oxopentanoate => (R)-2,3-Dihydroxy-3-methylpentanoate. (R)-2,3-Dihydroxy-3-methylpentanoate + NADP+ <=> (R)-3-Hydroxy-3-methyl-2-oxopentanoate + NADPH + H+ (R05068, EC 1.1.1.86). Catalysed by ketol-acid reductoisomerase: ilvC.
9. (R)-2,3-Dihydroxy-3-methylpentanoate <=> (S)-3-Methyl-2-oxopentanoic acid. (R)-2,3-Dihydroxy-3-methylpentanoate <=> (S)-3-Methyl-2-oxopentanoic acid + H2O (R05070, EC 4.2.1.9). Catalysed by dihydroxy-acid dehydratase: ilvD.
10. (S)-3-Methyl-2-oxopentanoic acid <=> L-Isoleucine. L-Isoleucine + 2-Oxoglutarate <=> (S)-3-Methyl-2-oxopentanoic acid + L-Glutamate (R02199, EC 2.6.1.42). Catalysed by branched-chain amino acid aminotransferase: ACIRUI_16575.

Glycolysis (Embden-Meyerhof pathway), glucose => pyruvate (module M00001, complete in this genome):
1. alpha-D-Glucose <=> alpha-D-Glucose 6-phosphate. ATP + alpha-D-Glucose <=> ADP + alpha-D-Glucose 6-phosphate (R01786, EC 2.7.1.2). Catalysed by glucokinase: ACIRUI_09435, ACIRUI_13925.
2. alpha-D-Glucose 6-phosphate <=> D-Fructose 6-phosphate (R13199, EC 5.3.1.9). Catalysed by glucose-6-phosphate isomerase: ACIRUI_09840.
3. D-Fructose 6-phosphate <=> D-Fructose 1,6-bisphosphate. ATP + D-Fructose 6-phosphate <=> ADP + D-Fructose 1,6-bisphosphate (R00756, EC 2.7.1.11). Catalysed by 6-phosphofructokinase 1: pfkA (ACIRUI_16200); ATP-dependent phosphofructokinase / diphosphate-dependent phosphofructokinase: ACIRUI_05145, ACIRUI_13730.
4. D-Fructose 1,6-bisphosphate <=> Glycerone phosphate + D-Glyceraldehyde 3-phosphate (R01068, EC 4.1.2.13). Catalysed by fructose-bisphosphate aldolase, class II: fba (ACIRUI_07200).
5. Glycerone phosphate <=> D-Glyceraldehyde 3-phosphate. D-Glyceraldehyde 3-phosphate <=> Glycerone phosphate (R01015, EC 5.3.1.1). Catalysed by triosephosphate isomerase (TIM): tpiA (ACIRUI_00590).
6. D-Glyceraldehyde 3-phosphate <=> 3-Phospho-D-glyceroyl phosphate. D-Glyceraldehyde 3-phosphate + Orthophosphate + NAD+ <=> 3-Phospho-D-glyceroyl phosphate + NADH + H+ (R01061, EC 1.2.1.12). Catalysed by glyceraldehyde 3-phosphate dehydrogenase (phosphorylating): gap (ACIRUI_00580).
7. 3-Phospho-D-glyceroyl phosphate <=> 3-Phospho-D-glycerate. ATP + 3-Phospho-D-glycerate <=> ADP + 3-Phospho-D-glyceroyl phosphate (R01512, EC 2.7.2.3). Catalysed by phosphoglycerate kinase: ACIRUI_00585.
8. 3-Phospho-D-glycerate <=> 2-Phospho-D-glycerate. 2-Phospho-D-glycerate <=> 3-Phospho-D-glycerate (R01518, EC 5.4.2.12). Catalysed by 2,3-bisphosphoglycerate-independent phosphoglycerate mutase: gpmI (ACIRUI_00600).
9. 2-Phospho-D-glycerate <=> Phosphoenolpyruvate. 2-Phospho-D-glycerate <=> Phosphoenolpyruvate + H2O (R00658, EC 4.2.1.11). Catalysed by enolase 1/2/3: ACIRUI_00620, eno (ACIRUI_06450).
10. Phosphoenolpyruvate <=> Pyruvate. ATP + Pyruvate <=> ADP + Phosphoenolpyruvate (R00200, EC 2.7.1.40). Catalysed by pyruvate kinase: pyk (ACIRUI_09460).

Lysine biosynthesis, DAP aminotransferase pathway, aspartate => lysine (module M00527, complete in this genome):
1. L-Aspartate <=> 4-Phospho-L-aspartate. ATP + L-Aspartate <=> ADP + 4-Phospho-L-aspartate (R00480, EC 2.7.2.4). Catalysed by aspartate kinase: ACIRUI_08815.
2. 4-Phospho-L-aspartate <=> L-Aspartate 4-semialdehyde. L-Aspartate 4-semialdehyde + Orthophosphate + NADP+ <=> 4-Phospho-L-aspartate + NADPH + H+ (R02291, EC 1.2.1.11). Catalysed by aspartate-semialdehyde dehydrogenase: asd (ACIRUI_03765).
3. L-Aspartate 4-semialdehyde <=> (2S,4S)-4-Hydroxy-2,3,4,5-tetrahydrodipicolinate. L-Aspartate 4-semialdehyde + Pyruvate <=> (2S,4S)-4-Hydroxy-2,3,4,5-tetrahydrodipicolinate + H2O (R10147, EC 4.3.3.7). Catalysed by 4-hydroxy-tetrahydrodipicolinate synthase: dapA (ACIRUI_16410).
4. (2S,4S)-4-Hydroxy-2,3,4,5-tetrahydrodipicolinate <=> 2,3,4,5-Tetrahydrodipicolinate. 2,3,4,5-Tetrahydrodipicolinate + NAD+ + H2O <=> (2S,4S)-4-Hydroxy-2,3,4,5-tetrahydrodipicolinate + NADH + H+ (R04198, EC 1.17.1.8). Catalysed by 4-hydroxy-tetrahydrodipicolinate reductase: dapB (ACIRUI_16415). Alternatively: 2,3,4,5-Tetrahydrodipicolinate + NADP+ + H2O <=> (2S,4S)-4-Hydroxy-2,3,4,5-tetrahydrodipicolinate + NADPH + H+ (R04199, EC 1.17.1.8). Catalysed by 4-hydroxy-tetrahydrodipicolinate reductase: dapB.
5. 2,3,4,5-Tetrahydrodipicolinate <=> LL-2,6-Diaminoheptanedioate. LL-2,6-Diaminoheptanedioate + 2-Oxoglutarate <=> 2,3,4,5-Tetrahydrodipicolinate + L-Glutamate + H2O (R07613, EC 2.6.1.83). Catalysed by LL-diaminopimelate aminotransferase: ACIRUI_06540.
6. LL-2,6-Diaminoheptanedioate <=> meso-2,6-Diaminoheptanedioate (R02735, EC 5.1.1.7). Catalysed by diaminopimelate epimerase: dapF (ACIRUI_01780).
7. meso-2,6-Diaminoheptanedioate <=> L-Lysine. meso-2,6-Diaminoheptanedioate <=> L-Lysine + CO2 (R00451, EC 4.1.1.20). Catalysed by diaminopimelate decarboxylase: ACIRUI_06190.

Gluconeogenesis, oxaloacetate => fructose-6P (module M00003, complete in this genome):
1. Oxaloacetate <=> Phosphoenolpyruvate. ATP + Oxaloacetate <=> ADP + Phosphoenolpyruvate + CO2 (R00341, EC 4.1.1.49). Catalysed by phosphoenolpyruvate carboxykinase (ATP): pckA (ACIRUI_00355).
2. Phosphoenolpyruvate <=> 2-Phospho-D-glycerate. Reaction R00658 (ACIRUI_00620, eno), as in step 9 of module M00001.
3. 2-Phospho-D-glycerate <=> 3-Phospho-D-glycerate. Reaction R01518 (gpmI), as in step 8 of module M00001.
4. 3-Phospho-D-glycerate <=> 3-Phospho-D-glyceroyl phosphate. Reaction R01512 (ACIRUI_00585), as in step 7 of module M00001.
5. 3-Phospho-D-glyceroyl phosphate <=> D-Glyceraldehyde 3-phosphate. Reaction R01061 (gap), as in step 6 of module M00001.
6. D-Glyceraldehyde 3-phosphate <=> Glycerone phosphate. Reaction R01015 (tpiA), as in step 5 of module M00001.
7. Glycerone phosphate + D-Glyceraldehyde 3-phosphate <=> D-Fructose 1,6-bisphosphate. Reaction R01068 (fba), as in step 4 of module M00001.
8. D-Fructose 1,6-bisphosphate <=> D-Fructose 6-phosphate. D-Fructose 1,6-bisphosphate + H2O <=> D-Fructose 6-phosphate + Orthophosphate (R00762, EC 3.1.3.11). Catalysed by fructose-1,6-bisphosphatase III: ACIRUI_05065.

Tryptophan biosynthesis, chorismate => tryptophan (module M00023, complete in this genome):
1. Chorismate <=> Anthranilate. Chorismate + Ammonia <=> Anthranilate + Pyruvate + H2O (R00985, EC 4.1.3.27). Catalysed by anthranilate synthase component I: trpE (ACIRUI_04605); anthranilate synthase component II: ACIRUI_04600. Alternatively: Chorismate + L-Glutamine <=> Anthranilate + Pyruvate + L-Glutamate (R00986, EC 4.1.3.27). Catalysed by anthranilate synthase component I: trpE; anthranilate synthase component II: ACIRUI_04600.
2. Anthranilate <=> N-(5-Phospho-D-ribosyl)anthranilate. N-(5-Phospho-D-ribosyl)anthranilate + Diphosphate <=> Anthranilate + 5-Phospho-alpha-D-ribose 1-diphosphate (R01073, EC 2.4.2.18). Catalysed by anthranilate phosphoribosyltransferase: trpD (ACIRUI_04575).
3. N-(5-Phospho-D-ribosyl)anthranilate <=> 1-(2-Carboxyphenylamino)-1-deoxy-D-ribulose 5-phosphate (R03509, EC 5.3.1.24). Catalysed by phosphoribosylanthranilate isomerase: ACIRUI_04590.
4. 1-(2-Carboxyphenylamino)-1-deoxy-D-ribulose 5-phosphate <=> Indoleglycerol phosphate. 1-(2-Carboxyphenylamino)-1-deoxy-D-ribulose 5-phosphate <=> Indoleglycerol phosphate + CO2 + H2O (R03508, EC 4.1.1.48). Catalysed by indole-3-glycerol phosphate synthase: trpC (ACIRUI_04595).
5. Indoleglycerol phosphate <=> L-Tryptophan. L-Serine + Indoleglycerol phosphate <=> L-Tryptophan + D-Glyceraldehyde 3-phosphate + H2O (R02722, EC 4.2.1.20). Catalysed by tryptophan synthase alpha chain: trpA (ACIRUI_04580); tryptophan synthase beta chain: trpB (ACIRUI_04585).

De novo pyrimidine biosynthesis, glutamine (+ PRPP) => UMP (module M00051, complete in this genome):
1. L-Glutamine <=> Carbamoyl phosphate. 2 ATP + L-Glutamine + HCO3- + H2O <=> 2 ADP + Orthophosphate + L-Glutamate + Carbamoyl phosphate (R00575, EC 6.3.5.5). Catalysed by carbamoyl-phosphate synthase large subunit: carB (ACIRUI_08655); carbamoyl-phosphate synthase small subunit: ACIRUI_08660.
2. Carbamoyl phosphate <=> N-Carbamoyl-L-aspartate. Carbamoyl phosphate + L-Aspartate <=> Orthophosphate + N-Carbamoyl-L-aspartate (R01397, EC 2.1.3.2). Catalysed by aspartate carbamoyltransferase catalytic subunit: pyrB (ACIRUI_00245); aspartate carbamoyltransferase regulatory subunit: ACIRUI_00250.
3. N-Carbamoyl-L-aspartate <=> (S)-Dihydroorotate. (S)-Dihydroorotate + H2O <=> N-Carbamoyl-L-aspartate (R01993, EC 3.5.2.3). Catalysed by dihydroorotase: ACIRUI_16425.
4. (S)-Dihydroorotate <=> Orotate. (S)-Dihydroorotate + NAD+ <=> Orotate + H+ + NADH (R01869, EC 1.3.1.14). Catalysed by dihydroorotate dehydrogenase electron transfer subunit: ACIRUI_16435; dihydroorotate dehydrogenase (NAD+) catalytic subunit: ACIRUI_16440.
5. Orotate + 5-Phospho-alpha-D-ribose 1-diphosphate <=> Orotidine 5'-phosphate. Orotidine 5'-phosphate + Diphosphate <=> Orotate + 5-Phospho-alpha-D-ribose 1-diphosphate (R01870, EC 2.4.2.10). Catalysed by orotate phosphoribosyltransferase: ACIRUI_01580, pyrE (ACIRUI_16450).
6. Orotidine 5'-phosphate <=> UMP. Orotidine 5'-phosphate <=> UMP + CO2 (R00965, EC 4.1.1.23). Catalysed by orotidine-5'-phosphate decarboxylase: pyrF (ACIRUI_16430).

Threonine biosynthesis, aspartate => homoserine => threonine (module M00018, complete in this genome):
1. L-Aspartate <=> 4-Phospho-L-aspartate. Reaction R00480 (ACIRUI_08815), as in step 1 of module M00527.
2. 4-Phospho-L-aspartate <=> L-Aspartate 4-semialdehyde. Reaction R02291 (asd), as in step 2 of module M00527.
3. L-Aspartate 4-semialdehyde <=> L-Homoserine. L-Homoserine + NAD+ <=> L-Aspartate 4-semialdehyde + NADH + H+ (R01773, EC 1.1.1.3). Catalysed by homoserine dehydrogenase: ACIRUI_07085. Alternatively: L-Homoserine + NADP+ <=> L-Aspartate 4-semialdehyde + NADPH + H+ (R01775, EC 1.1.1.3). Catalysed by homoserine dehydrogenase: ACIRUI_07085.
4. L-Homoserine <=> O-Phospho-L-homoserine. ATP + L-Homoserine <=> ADP + O-Phospho-L-homoserine (R01771, EC 2.7.1.39). Catalysed by phosphoserine / homoserine phosphotransferase: thrH (ACIRUI_07910).
5. O-Phospho-L-homoserine <=> L-Threonine. O-Phospho-L-homoserine + H2O <=> L-Threonine + Orthophosphate (R01466, EC 4.2.3.1). Catalysed by threonine synthase: thrC (ACIRUI_03635).

Ornithine biosynthesis, glutamate => ornithine (module M00028, complete in this genome):
1. L-Glutamate <=> N-Acetyl-L-glutamate. Acetyl-CoA + L-Glutamate <=> CoA + N-Acetyl-L-glutamate (R00259, EC 2.3.1.1). Catalysed by glutamate N-acetyltransferase / amino-acid N-acetyltransferase: argJ (ACIRUI_05495); N-acetylglutamate synthase: ACIRUI_01715.
2. N-Acetyl-L-glutamate <=> N-Acetyl-L-glutamate 5-phosphate. ATP + N-Acetyl-L-glutamate <=> ADP + N-Acetyl-L-glutamate 5-phosphate (R02649, EC 2.7.2.8). Catalysed by acetylglutamate kinase: argB (ACIRUI_01720).
3. N-Acetyl-L-glutamate 5-phosphate <=> N-Acetyl-L-glutamate 5-semialdehyde. N-Acetyl-L-glutamate 5-semialdehyde + Orthophosphate + NADP+ <=> N-Acetyl-L-glutamate 5-phosphate + NADPH + H+ (R03443, EC 1.2.1.38). Catalysed by N-acetyl-gamma-glutamyl-phosphate reductase: argC (ACIRUI_01710).
4. N-Acetyl-L-glutamate 5-semialdehyde <=> N-Acetylornithine. N-Acetylornithine + 2-Oxoglutarate <=> N-Acetyl-L-glutamate 5-semialdehyde + L-Glutamate (R02283, EC 2.6.1.11). Catalysed by acetylornithine/N-succinyldiaminopimelate aminotransferase: ACIRUI_01725.
5. N-Acetylornithine <=> L-Ornithine. N-Acetylornithine + L-Glutamate <=> L-Ornithine + N-Acetyl-L-glutamate (R02282, EC 2.3.1.35). Catalysed by glutamate N-acetyltransferase / amino-acid N-acetyltransferase: argJ.

NAD biosynthesis, aspartate => quinolinate => NAD (module M00115, complete in this genome):
1. L-Aspartate <=> Iminoaspartate. L-Aspartate + Oxygen <=> Iminoaspartate + Hydrogen peroxide (R00481, EC 1.4.3.16). Catalysed by L-aspartate oxidase: ACIRUI_16050.
2. Iminoaspartate <=> Quinolinate. Quinolinate + 2 H2O + Orthophosphate <=> Iminoaspartate + Glycerone phosphate (R04292, EC 2.5.1.72). Catalysed by quinolinate synthase: nadA (ACIRUI_07710).
3. Quinolinate <=> Nicotinate D-ribonucleotide. Nicotinate D-ribonucleotide + Diphosphate + CO2 <=> Quinolinate + 5-Phospho-alpha-D-ribose 1-diphosphate (R03348, EC 2.4.2.19). Catalysed by nicotinate-nucleotide pyrophosphorylase (carboxylating): nadC (ACIRUI_16055).
4. Nicotinate D-ribonucleotide <=> Deamino-NAD+. ATP + Nicotinate D-ribonucleotide <=> Diphosphate + Deamino-NAD+ (R03005, EC 2.7.7.18). Catalysed by nicotinate-nucleotide adenylyltransferase: nadD (ACIRUI_03205).
5. Deamino-NAD+ <=> NAD+. ATP + Deamino-NAD+ + L-Glutamine + H2O <=> AMP + Diphosphate + NAD+ + L-Glutamate (R00257, EC 6.3.5.1). Catalysed by NAD+ synthase (glutamine-hydrolysing): ACIRUI_00810.

Pantothenate biosynthesis, valine/L-aspartate => pantothenate (module M00119, complete in this genome):
1. L-Valine <=> 3-Methyl-2-oxobutanoic acid. Reaction R01214 (ACIRUI_16575), as in step 5 of module M00019.
2. 3-Methyl-2-oxobutanoic acid <=> 2-Dehydropantoate. 5,10-Methylenetetrahydrofolate + 3-Methyl-2-oxobutanoic acid + H2O <=> Tetrahydrofolate + 2-Dehydropantoate (R01226, EC 2.1.2.11). Catalysed by 3-methyl-2-oxobutanoate hydroxymethyltransferase: panB (ACIRUI_12920).
3. 2-Dehydropantoate <=> (R)-Pantoate. (R)-Pantoate + NADP+ <=> 2-Dehydropantoate + NADPH + H+ (R02472, EC 1.1.1.169). Catalysed by 2-dehydropantoate 2-reductase: ACIRUI_05810.
4. New starting compound: L-Aspartate <=> beta-Alanine. L-Aspartate <=> beta-Alanine + CO2 (R00489, EC 4.1.1.11). Catalysed by aspartate 1-decarboxylase: panD (ACIRUI_12910).
5. (R)-Pantoate + beta-Alanine <=> Pantothenate. ATP + (R)-Pantoate + beta-Alanine <=> AMP + Diphosphate + Pantothenate (R02473, EC 6.3.2.1). Catalysed by pantoate--beta-alanine ligase: panC (ACIRUI_12915).

Pentose phosphate pathway, non-oxidative phase, fructose-6P => ribose-5P (module M00007, complete in this genome):
1. D-Fructose 6-phosphate + D-Glyceraldehyde 3-phosphate <=> D-Erythrose 4-phosphate + D-Xylulose 5-phosphate (R01067, EC 2.2.1.1). Catalysed by transketolase: ACIRUI_10625, ACIRUI_10630, ACIRUI_13545, ACIRUI_13550, ACIRUI_13575, ACIRUI_13750, ACIRUI_13755.
2. D-Erythrose 4-phosphate + D-Fructose 6-phosphate <=> Sedoheptulose 7-phosphate + D-Glyceraldehyde 3-phosphate. Sedoheptulose 7-phosphate + D-Glyceraldehyde 3-phosphate <=> D-Erythrose 4-phosphate + D-Fructose 6-phosphate (R08575, EC 2.2.1.2). Catalysed by transaldolase: fsa (ACIRUI_10635).
3. Sedoheptulose 7-phosphate + D-Glyceraldehyde 3-phosphate <=> D-Ribose 5-phosphate + D-Xylulose 5-phosphate (R01641, EC 2.2.1.1). Catalysed by transketolase: ACIRUI_10625, ACIRUI_10630, ACIRUI_13545, ACIRUI_13550, ACIRUI_13575, ACIRUI_13750, ACIRUI_13755.
4. D-Xylulose 5-phosphate <=> D-Ribulose 5-phosphate. D-Ribulose 5-phosphate <=> D-Xylulose 5-phosphate (R01529, EC 5.1.3.1). Catalysed by ribulose-phosphate 3-epimerase: rpe (ACIRUI_00335), ACIRUI_07000.
5. D-Ribulose 5-phosphate <=> D-Ribose 5-phosphate. D-Ribose 5-phosphate <=> D-Ribulose 5-phosphate (R01056, EC 5.3.1.6). Catalysed by ribose 5-phosphate isomerase B: rpiB (ACIRUI_06315).

Coenzyme A biosynthesis, pantothenate => CoA (module M00120, complete in this genome):
1. Pantothenate <=> D-4'-Phosphopantothenate. ATP + Pantothenate <=> ADP + D-4'-Phosphopantothenate (R03018, EC 2.7.1.33). Catalysed by type III pantothenate kinase: ACIRUI_10140.
2. D-4'-Phosphopantothenate <=> (R)-4'-Phosphopantothenoyl-L-cysteine. CTP + D-4'-Phosphopantothenate + L-Cysteine <=> CMP + Diphosphate + (R)-4'-Phosphopantothenoyl-L-cysteine (R04231, EC 6.3.2.5). Catalysed by phosphopantothenoylcysteine decarboxylase / phosphopantothenate---cysteine ligase: coaBC (ACIRUI_07755).
3. (R)-4'-Phosphopantothenoyl-L-cysteine <=> Pantetheine 4'-phosphate. (R)-4'-Phosphopantothenoyl-L-cysteine <=> Pantetheine 4'-phosphate + CO2 (R03269, EC 4.1.1.36). Catalysed by phosphopantothenoylcysteine decarboxylase / phosphopantothenate---cysteine ligase: coaBC.
4. Pantetheine 4'-phosphate <=> Dephospho-CoA. ATP + Pantetheine 4'-phosphate <=> Diphosphate + Dephospho-CoA (R03035, EC 2.7.7.3). Catalysed by pantetheine-phosphate adenylyltransferase: coaD (ACIRUI_03100).
5. Dephospho-CoA <=> CoA. ATP + Dephospho-CoA <=> ADP + CoA (R00130, EC 2.7.1.24). Catalysed by dephospho-CoA kinase: coaE (ACIRUI_05100).

C1-unit interconversion, prokaryotes (module M00140, complete in this genome):
1. Tetrahydrofolate <=> 5,10-Methylenetetrahydrofolate. 5,10-Methylenetetrahydrofolate + Glycine + H2O <=> Tetrahydrofolate + L-Serine (R00945, EC 2.1.2.1). Catalysed by glycine hydroxymethyltransferase: glyA (ACIRUI_15825).
2. 5,10-Methylenetetrahydrofolate <=> 5,10-Methenyltetrahydrofolate. 5,10-Methylenetetrahydrofolate + NADP+ <=> 5,10-Methenyltetrahydrofolate + NADPH (R01220, EC 1.5.1.5). Catalysed by methylenetetrahydrofolate dehydrogenase (NADP+) / methenyltetrahydrofolate cyclohydrolase: folD (ACIRUI_03445).
3. 5,10-Methenyltetrahydrofolate <=> 10-Formyltetrahydrofolate. 5,10-Methenyltetrahydrofolate + H2O <=> 10-Formyltetrahydrofolate + H+ (R01655, EC 3.5.4.9). Catalysed by methylenetetrahydrofolate dehydrogenase (NADP+) / methenyltetrahydrofolate cyclohydrolase: folD.
4. 10-Formyltetrahydrofolate <=> Tetrahydrofolate. Tetrahydrofolate + Formate + ATP <=> ADP + Orthophosphate + 10-Formyltetrahydrofolate (R00943, EC 6.3.4.3). Catalysed by formate--tetrahydrofolate ligase: ACIRUI_03450.

Galactose degradation, Leloir pathway, galactose => alpha-D-glucose-1P (module M00632, complete in this genome):
1. D-Galactose <=> alpha-D-Galactose (R10619, EC 5.1.3.3). Catalysed by aldose 1-epimerase: ACIRUI_09515.
2. alpha-D-Galactose <=> alpha-D-Galactose 1-phosphate. ATP + alpha-D-Galactose <=> ADP + alpha-D-Galactose 1-phosphate (R01092, EC 2.7.1.6). Catalysed by galactokinase: ACIRUI_00705.
3. alpha-D-Galactose 1-phosphate + UDP-glucose <=> UDP-alpha-D-galactose + D-Glucose 1-phosphate. UDP-glucose + alpha-D-Galactose 1-phosphate <=> D-Glucose 1-phosphate + UDP-alpha-D-galactose (R00955, EC 2.7.7.12). Catalysed by UDPglucose--hexose-1-phosphate uridylyltransferase: galT (ACIRUI_00710).
4. UDP-alpha-D-galactose <=> UDP-glucose. UDP-glucose <=> UDP-alpha-D-galactose (R00291, EC 5.1.3.2). Catalysed by UDP-glucose 4-epimerase: galE (ACIRUI_02730).

Leucine biosynthesis, 2-oxoisovalerate => 2-oxoisocaproate (module M00432, complete in this genome):
1. 3-Methyl-2-oxobutanoic acid + Acetyl-CoA <=> alpha-Isopropylmalate. alpha-Isopropylmalate + CoA <=> Acetyl-CoA + 3-Methyl-2-oxobutanoic acid + H2O (R01213, EC 2.3.3.13). Catalysed by 2-isopropylmalate synthase: ACIRUI_05305.
2. alpha-Isopropylmalate => (2R,3S)-3-Isopropylmalate. alpha-Isopropylmalate <=> 2-Isopropylmaleate + H2O (R03968, EC 4.2.1.33). Catalysed by 3-isopropylmalate/(R)-2-methylmalate dehydratase large subunit: leuC (ACIRUI_03650); 3-isopropylmalate/(R)-2-methylmalate dehydratase small subunit: leuD (ACIRUI_03645). Then: (2R,3S)-3-Isopropylmalate <=> 2-Isopropylmaleate + H2O (R04001, EC 4.2.1.33). Catalysed by 3-isopropylmalate/(R)-2-methylmalate dehydratase large subunit: leuC; 3-isopropylmalate/(R)-2-methylmalate dehydratase small subunit: leuD.
3. (2R,3S)-3-Isopropylmalate <=> 4-Methyl-2-oxopentanoate. (2R,3S)-3-Isopropylmalate + NAD+ <=> (2S)-2-Isopropyl-3-oxosuccinate + NADH + H+ (R04426, EC 1.1.1.85). Catalysed by 3-isopropylmalate dehydrogenase: leuB (ACIRUI_04835). Then: 4-Methyl-2-oxopentanoate + CO2 <=> (2S)-2-Isopropyl-3-oxosuccinate (R01652). Non-enzymatic.

dTDP-L-Rha biosynthesis, Glc-1P => dTDP-L-Rha (module M00793, complete in this genome):
1. D-Glucose 1-phosphate <=> dTDP-glucose. dTTP + D-Glucose 1-phosphate <=> Diphosphate + dTDP-glucose (R02328, EC 2.7.7.24). Catalysed by glucose-1-phosphate thymidylyltransferase: rfbA (ACIRUI_13315).
2. dTDP-glucose <=> dTDP-4-oxo-6-deoxy-D-glucose. dTDP-glucose <=> dTDP-4-oxo-6-deoxy-D-glucose + H2O (R06513, EC 4.2.1.46). Catalysed by dTDP-glucose 4,6-dehydratase: rfbB (ACIRUI_13305).
3. dTDP-4-oxo-6-deoxy-D-glucose <=> dTDP-4-dehydro-beta-L-rhamnose (R06514, EC 5.1.3.13). Catalysed by dTDP-4-dehydrorhamnose 3,5-epimerase: rfbC (ACIRUI_13320).
4. dTDP-4-dehydro-beta-L-rhamnose <=> dTDP-L-rhamnose. dTDP-L-rhamnose + NADP+ <=> dTDP-4-dehydro-beta-L-rhamnose + NADPH + H+ (R02777, EC 1.1.1.133). Catalysed by dTDP-4-dehydrorhamnose reductase: rfbD (ACIRUI_13310).

Thiamine salvage pathway, HMP/HET => TMP (module M00899, complete in this genome):
1. 5-(2-Hydroxyethyl)-4-methylthiazole <=> 4-Methyl-5-(2-phosphooxyethyl)thiazole. ATP + 5-(2-Hydroxyethyl)-4-methylthiazole <=> ADP + 4-Methyl-5-(2-phosphooxyethyl)thiazole (R04448, EC 2.7.1.50). Catalysed by hydroxyethylthiazole kinase: thiM (ACIRUI_09160).
2. New starting compound: 4-Amino-5-hydroxymethyl-2-methylpyrimidine <=> 4-Amino-2-methyl-5-(phosphooxymethyl)pyrimidine. ATP + 4-Amino-5-hydroxymethyl-2-methylpyrimidine <=> ADP + 4-Amino-2-methyl-5-(phosphooxymethyl)pyrimidine (R03471, EC 2.7.1.49). Catalysed by hydroxymethylpyrimidine/phosphomethylpyrimidine kinase: thiD (ACIRUI_16605).
3. 4-Amino-2-methyl-5-(phosphooxymethyl)pyrimidine <=> 4-Amino-5-hydroxymethyl-2-methylpyrimidine diphosphate. ATP + 4-Amino-2-methyl-5-(phosphooxymethyl)pyrimidine <=> ADP + 4-Amino-5-hydroxymethyl-2-methylpyrimidine diphosphate (R04509, EC 2.7.4.7). Catalysed by hydroxymethylpyrimidine/phosphomethylpyrimidine kinase: thiD.
4. 4-Amino-5-hydroxymethyl-2-methylpyrimidine diphosphate + 4-Methyl-5-(2-phosphooxyethyl)thiazole <=> Thiamin monophosphate. 4-Amino-5-hydroxymethyl-2-methylpyrimidine diphosphate + 4-Methyl-5-(2-phosphooxyethyl)thiazole <=> Diphosphate + Thiamin monophosphate (R03223, EC 2.5.1.3). Catalysed by thiamine-phosphate pyrophosphorylase: thiE (ACIRUI_09170), ACIRUI_15970.

Serine biosynthesis, glycerate-3P => serine (module M00020, complete in this genome):
1. 3-Phospho-D-glycerate <=> 3-Phosphonooxypyruvate. 3-Phospho-D-glycerate + NAD+ <=> 3-Phosphonooxypyruvate + NADH + H+ (R01513, EC 1.1.1.95). Catalysed by D-3-phosphoglycerate dehydrogenase / 2-oxoglutarate reductase: ACIRUI_04815.
2. 3-Phosphonooxypyruvate <=> O-Phospho-L-serine. O-Phospho-L-serine + 2-Oxoglutarate <=> 3-Phosphonooxypyruvate + L-Glutamate (R04173, EC 2.6.1.52). Catalysed by phosphoserine aminotransferase: serC (ACIRUI_04820).
3. O-Phospho-L-serine <=> L-Serine. O-Phospho-L-serine + H2O <=> L-Serine + Orthophosphate (R00582, EC 3.1.3.3). Catalysed by phosphoserine / homoserine phosphotransferase: thrH; phosphoserine phosphatase: ACIRUI_13110.

Proline biosynthesis, glutamate => proline (module M00015, complete in this genome):
1. L-Glutamate <=> L-Glutamyl 5-phosphate. ATP + L-Glutamate <=> ADP + L-Glutamyl 5-phosphate (R00239, EC 2.7.2.11). Catalysed by glutamate 5-kinase: proB (ACIRUI_02945).
2. L-Glutamyl 5-phosphate <=> L-Glutamate 5-semialdehyde. L-Glutamate 5-semialdehyde + Orthophosphate + NADP+ <=> L-Glutamyl 5-phosphate + NADPH + H+ (R03313, EC 1.2.1.41). Catalysed by glutamate-5-semialdehyde dehydrogenase: ACIRUI_02960.
3. L-Glutamate 5-semialdehyde <=> (S)-1-Pyrroline-5-carboxylate. L-Glutamate 5-semialdehyde <=> (S)-1-Pyrroline-5-carboxylate + H2O (R03314). Non-enzymatic.
4. (S)-1-Pyrroline-5-carboxylate <=> L-Proline. L-Proline + NADP+ <=> (S)-1-Pyrroline-5-carboxylate + NADPH + H+ (R01251, EC 1.5.1.2). Catalysed by pyrroline-5-carboxylate reductase: proC (ACIRUI_05490).

Arginine biosynthesis, ornithine => arginine (module M00844, complete in this genome):
1. Carbamoyl phosphate + L-Ornithine <=> L-Citrulline. Carbamoyl phosphate + L-Ornithine <=> Orthophosphate + L-Citrulline (R01398, EC 2.1.3.3). Catalysed by ornithine carbamoyltransferase: argF (ACIRUI_10155).
2. L-Citrulline + L-Aspartate <=> N-(L-Arginino)succinate. ATP + L-Citrulline + L-Aspartate <=> AMP + Diphosphate + N-(L-Arginino)succinate (R01954, EC 6.3.4.5). Catalysed by argininosuccinate synthase: ACIRUI_01705.
3. N-(L-Arginino)succinate <=> L-Arginine + Fumarate. N-(L-Arginino)succinate <=> Fumarate + L-Arginine (R01086, EC 4.3.2.1). Catalysed by argininosuccinate lyase: argH (ACIRUI_03770).

Glycogen biosynthesis, glucose-1P => glycogen/starch (module M00854, complete in this genome):
1. D-Glucose 1-phosphate <=> UDP-glucose. Reaction R00289. No gene is listed for this step.
2. UDP-glucose <=> Amylose. Reaction R00292. No gene is listed for this step.
3. From the substrate of step 1: D-Glucose 1-phosphate <=> ADP-glucose. ATP + D-Glucose 1-phosphate <=> Diphosphate + ADP-glucose (R00948, EC 2.7.7.27). Catalysed by glucose-1-phosphate adenylyltransferase: glgD (ACIRUI_03985), ACIRUI_03990, ACIRUI_14840, glgD (ACIRUI_14845).
4. ADP-glucose <=> Amylose. ADP-glucose + Amylose <=> ADP + Amylose (R02421, EC 2.4.1.21). Catalysed by starch synthase: glgA (ACIRUI_03465), glgA (ACIRUI_03825).
5. Amylose <=> Starch (R02110, EC 2.4.1.18). Catalysed by 1,4-alpha-glucan branching enzyme: glgB (ACIRUI_10365).

Cysteine biosynthesis, serine => cysteine (module M00021, complete in this genome):
1. L-Serine <=> O-Acetyl-L-serine. L-Serine + Acetyl-CoA <=> O-Acetyl-L-serine + CoA (R00586, EC 2.3.1.30). Catalysed by serine O-acetyltransferase: ACIRUI_08510.
2. O-Acetyl-L-serine + Hydrogen sulfide <=> L-Cysteine. O-Acetyl-L-serine + Hydrogen sulfide <=> L-Cysteine + Acetate (R00897, EC 2.5.1.47). Catalysed by cysteine synthase: cysK (ACIRUI_13275).

Phosphate acetyltransferase-acetate kinase pathway, acetyl-CoA => acetate (module M00579, complete in this genome):
1. Acetyl-CoA <=> Acetyl phosphate. Acetyl-CoA + Orthophosphate <=> CoA + Acetyl phosphate (R00230, EC 2.3.1.8). Catalysed by phosphate acetyltransferase: pta (ACIRUI_06260).
2. Acetyl phosphate <=> Acetate. ATP + Acetate <=> ADP + Acetyl phosphate (R00315, EC 2.7.2.1). Catalysed by acetate kinase: ACIRUI_01430.

Glycogen degradation, glycogen => glucose-6P (module M00855, complete in this genome):
1. Starch <=> D-Glucose 1-phosphate. Starch + Orthophosphate <=> Amylose + D-Glucose 1-phosphate (R02111, EC 2.4.1.1). Catalysed by glycogen phosphorylase: ACIRUI_16110, ACIRUI_16300; 4-alpha-glucanotransferase: malQ (ACIRUI_04560), malQ (ACIRUI_09360); pullulanase: pulA (ACIRUI_04570).
2. D-Glucose 1-phosphate <=> D-Glucose 6-phosphate (R08639, EC 5.4.2.2). Catalysed by phosphoglucomutase: ACIRUI_06960, ACIRUI_15085.

Cobalamin biosynthesis, anaerobic, uroporphyrinogen III => sirohydrochlorin => cobyrinate a,c-diamide (module M00924, partly present):
1. Uroporphyrinogen III <=> Precorrin 2. 2 S-Adenosyl-L-methionine + Uroporphyrinogen III <=> 2 S-Adenosyl-L-homocysteine + Precorrin 2 (R03194, EC 2.1.1.107). Catalysed by uroporphyrinogen III methyltransferase / synthase: cobA (ACIRUI_00285).
2. Precorrin 2 <=> Sirohydrochlorin. Precorrin 2 + NAD+ <=> Sirohydrochlorin + NADH + H+ (R03947, EC 1.3.1.76). Catalysed by precorrin-2 dehydrogenase: ACIRUI_00260.
3. Sirohydrochlorin <=> Cobalt-sirohydrochlorin. Sirohydrochlorin + Cobalt ion <=> Cobalt-sirohydrochlorin + 2 H+ (R05807, EC 4.99.1.3). Catalysed by sirohydrochlorin cobaltochelatase: cobI (ACIRUI_09530).
4. Cobalt-sirohydrochlorin <=> Cobalt-factor III. Reaction R05808. No gene is listed for this step.
